The Consensus Genome-Scale Metabolic Model of Yeast (hongzhonglu/digital_cell_course): Transport [c, lp]
Organism: Saccharomyces cerevisiae S288C
34 reactions.

reaction | equation | compartment | EC | gene rule | PMID
r_1759: ergosterol transport | ergosterol [cytoplasm] ⇌ ergosterol [lipid particle] | several | - | - | -
r_1827: H+ diffusion | H+ [cytoplasm] ⇌ H+ [lipid particle] | several | - | - | -
r_2125: coenzyme A: cytoplasm to LP | coenzyme A [cytoplasm] ⇌ coenzyme A [lipid particle] | several | - | - | 22672422
r_3571: hexadecanoate (n-C16:0) transport, cytoplasm-lipid particle | palmitate [cytoplasm] ⇌ palmitate [lipid particle] | several | - | - | -
r_3572: hexadecenoate (n-C16:1) transport, cytoplasm-lipid particle | palmitoleate [cytoplasm] ⇌ palmitoleate [lipid particle] | several | - | - | -
r_3573: octadecanoate (n-C18:0) transport, cytoplasm-lipid particle | stearate [cytoplasm] ⇌ stearate [lipid particle] | several | - | - | -
r_3574: octadecenoate (n-C18:1) transport, cytoplasm-lipid particle | oleate [cytoplasm] ⇌ oleate [lipid particle] | several | - | - | -
r_3575: lauroyl-CoA transport, cytoplasm-lipid particle | lauroyl-CoA [cytoplasm] ⇌ lauroyl-CoA [lipid particle] | several | - | - | -
r_3576: myristoyl-CoA transport, cytoplasm-lipid particle | myristoyl-CoA [cytoplasm] ⇌ myristoyl-CoA [lipid particle] | several | - | - | -
r_3577: palmitoyl-CoA transport, cytoplasm-lipid particle | palmitoyl-CoA [cytoplasm] ⇌ palmitoyl-CoA [lipid particle] | several | - | - | -
r_3578: palmitoleoyl-CoA transport, cytoplasm-lipid particle | palmitoleoyl-CoA(4-) [cytoplasm] ⇌ palmitoleoyl-CoA(4-) [lipid particle] | several | - | - | -
r_3579: stearoyl-CoA transport, cytoplasm-lipid particle | stearoyl-CoA [cytoplasm] ⇌ stearoyl-CoA [lipid particle] | several | - | - | -
r_3580: oleoyl-CoA transport, cytoplasm-lipid particle | oleoyl-CoA [cytoplasm] ⇌ oleoyl-CoA [lipid particle] | several | - | - | -
r_3581: glycerol 3-phosphate transport, cytoplasm-lipid particle | glycerol 3-phosphate [cytoplasm] ⇌ glycerol 3-phosphate [lipid particle] | several | - | - | -
r_3582: dihydroxyacetone phosphate transport, cytoplasm-lipid particle | dihydroxyacetone phosphate [cytoplasm] ⇌ dihydroxyacetone phosphate [lipid particle] | several | - | - | -
r_3583: NADPH transport, cytoplasm-lipid particle | NADPH [cytoplasm] ⇌ NADPH [lipid particle] | several | - | - | -
r_3584: NADP(+) transport, cytoplasm-lipid particle | NADP(+) [cytoplasm] ⇌ NADP(+) [lipid particle] | several | - | - | -
r_3585: ATP transport, cytoplasm-lipid particle | ATP [cytoplasm] ⇌ ATP [lipid particle] | several | - | - | -
r_3586: AMP transport, cytoplasm-lipid particle | AMP [cytoplasm] ⇌ AMP [lipid particle] | several | - | - | -
r_3587: diphosphate transport, cytoplasm-lipid particle | diphosphate [cytoplasm] ⇌ diphosphate [lipid particle] | several | - | - | -
r_3588: diglyceride (1-16:0, 2-16:1) transport, cytoplasm-lipid particle | diglyceride (1-16:0, 2-16:1) [cytoplasm] ⇌ diglyceride (1-16:0, 2-16:1) [lipid particle] | several | - | - | -
r_3589: diglyceride (1-16:1, 2-16:1) transport, cytoplasm-lipid particle | diglyceride (1-16:1, 2-16:1) [cytoplasm] ⇌ diglyceride (1-16:1, 2-16:1) [lipid particle] | several | - | - | -
r_3590: diglyceride (1-18:0, 2-16:1) transport, cytoplasm-lipid particle | diglyceride (1-18:0, 2-16:1) [cytoplasm] ⇌ diglyceride (1-18:0, 2-16:1) [lipid particle] | several | - | - | -
r_3591: diglyceride (1-18:1, 2-16:1) transport, cytoplasm-lipid particle | diglyceride (1-18:1, 2-16:1) [cytoplasm] ⇌ diglyceride (1-18:1, 2-16:1) [lipid particle] | several | - | - | -
r_3592: diglyceride (1-16:0, 2-18:1) transport, cytoplasm-lipid particle | diglyceride (1-16:0, 2-18:1) [cytoplasm] ⇌ diglyceride (1-16:0, 2-18:1) [lipid particle] | several | - | - | -
r_3593: diglyceride (1-16:1, 2-18:1) transport, cytoplasm-lipid particle | diglyceride (1-16:1, 2-18:1) [cytoplasm] ⇌ diglyceride (1-16:1, 2-18:1) [lipid particle] | several | - | - | -
r_3594: diglyceride (1-18:0, 2-18:1) transport, cytoplasm-lipid particle | diglyceride (1-18:0, 2-18:1) [cytoplasm] ⇌ diglyceride (1-18:0, 2-18:1) [lipid particle] | several | - | - | -
r_3595: diglyceride (1-18:1, 2-18:1) transport, cytoplasm-lipid particle | diglyceride (1-18:1, 2-18:1) [cytoplasm] ⇌ diglyceride (1-18:1, 2-18:1) [lipid particle] | several | - | - | -
r_3596: H2O transport, cytoplasm-lipid particle | H2O [cytoplasm] ⇌ H2O [lipid particle] | several | - | - | -
r_3597: glycerol transport, lipid particle-cytoplasm | glycerol [lipid particle] ⇌ glycerol [cytoplasm] | several | - | - | -
r_3598: docosanoyl-CoA transport, lipid particle-cytoplasm | docosanoyl-CoA [lipid particle] ⇌ docosanoyl-CoA [cytoplasm] | several | - | - | -
r_3599: tetracosanoyl-CoA transport, lipid particle-cytoplasm | tetracosanoyl-CoA [lipid particle] ⇌ tetracosanoyl-CoA [cytoplasm] | several | - | - | -
r_3600: hexacosanoyl-CoA transport, lipid particle-cytoplasm | hexacosanoyl-CoA [lipid particle] ⇌ hexacosanoyl-CoA [cytoplasm] | several | - | - | -
r_4604: farnesyl diphosphate transport | farnesyl diphosphate [cytoplasm] ⇌ farnesyl diphosphate [lipid particle] | several | - | - | -